Cardiolipin Biosynthesis CL(18:2(9Z,12Z)/16:1(9Z)/20:2(11Z,14Z)/20:2(11Z,14Z)) (SMP0217123)

Organism: Homo sapiens
Category: Metabolite Pathway / Metabolic

Description:
Cardiolipin (CL) is an important component of the inner mitochondrial membrane where it constitutes about 20% of the total lipid composition. It is essential for the optimal function of numerous enzymes that are involved in mitochondrial energy metabolism (Wikipedia). Cardiolipin biosynthesis occurs mainly in the mitochondria, but there also exists an alternative synthesis route for CDP-diacylglycerol that takes place in the endoplasmic reticulum. This second route may supplement this pathway. All membrane-localized enzymes are coloured dark green in the image. First, dihydroxyacetone phosphate (or glycerone phosphate) from glycolysis is used by the cytosolic enzyme glycerol-3-phosphate dehydrogenase [NAD(+)] to synthesize sn-glycerol 3-phosphate. Second, the mitochondrial outer membrane enzyme glycerol-3-phosphate acyltransferase esterifies an acyl-group to the sn-1 position of sn-glycerol 3-phosphate to form 1-acyl-sn-glycerol 3-phosphate (lysophosphatidic acid or LPA). Third, the enzyme 1-acyl-sn-glycerol-3-phosphate acyltransferase converts LPA into phosphatidic acid (PA or 1,2-diacyl-sn-glycerol 3-phosphate) by esterifying an acyl-group to the sn-2 position of the glycerol backbone. PA is then transferred to the inner mitochondrial membrane to continue cardiolipin synthesis. Fourth, magnesium-dependent phosphatidate cytidylyltransferase catalyzes the conversion of PA into CDP-diacylglycerol. Fifth, CDP-diacylglycerol--glycerol-3-phosphate 3-phosphatidyltransferase synthesizes phosphatidylglycerophosphate (PGP). Sixth, phosphatidylglycerophosphatase and protein-tyrosine phosphatase dephosphorylates PGP to form phosphatidylglycerol (PG). Last, cardiolipin synthase catalyzes the synthesis of cardiolipin by transferring a phosphatidyl group from a second CDP-diacylglycerol to PG. It requires a divalent metal cation cofactor.

References:
PMID 16678169, PMID 21173190, PMID 22409430, PMID 16460752, PMID 24549054, PMID 7772607, PMID 14702039, PMID 17974005